One subsystem of YL2 (AGStecher/OMM12-Resource), a genome-scale metabolic model of Bifidobacterium animalis: 7 reactions and 3 genes.

1. 5-Methyltetrahydrofolate:L-homocysteine S-methyltransferase, EC 2.1.1.13
   Homocysteine + 5-Methyltetrahydrofolate → L-Methionine + Tetrahydrofolate  (cytosol)

2. Formate:tetrahydrofolate ligase (ADP-forming), EC 6.3.4.3
   ATP + Formate + Tetrahydrofolate → ADP + Phosphate + 10-Formyltetrahydrofolate  (cytosol)
   Genes: QQQ89748_1

3. 5,10-Methenyltetrahydrofolate 5-hydrolase(decyclizing), EC 3.5.4.9
   H2O + 5-10-Methenyltetrahydrofolate ⇌ H+ + 10-Formyltetrahydrofolate  (cytosol)
   Genes: QQQ90048_1

4. 5,10-Methylenetetrahydrofolate:glycine hydroxymethyltransferase, EC 2.1.2.1
   H2O + Glycine + 5-10-Methylenetetrahydrofolate ⇌ L-Serine + Tetrahydrofolate  (cytosol)

5. 5,10-methylenetetrahydromethanopterin:glycine hydroxymethyltransferase, EC 2.1.2.1
   L-Serine + H4MPT → H2O + Glycine + 5,10-Methylenetetrahydromethanopterin  (cytosol) Closed in the default model.

6. 5,10-methylenetetrahydrofolate:NADP+ oxidoreductase, EC 1.5.1.5
   NADP + 5-10-Methylenetetrahydrofolate ⇌ NADPH + 5-10-Methenyltetrahydrofolate  (cytosol)
   Genes: QQQ90048_1

7. 5-methyltetrahydropteroyltri-L-glutamate:L-selenohomocysteine Se-methyltransferase, EC 2.1.1.14
   5-Methyltetrahydropteroyltri-L-glutamate + Selenohomocysteine ⇌ Tetrahydropteroyltri-L-glutamate + Selenomethionine  (cytosol)
   Genes: QQQ90123_1

Genes: QQQ89748_1, QQQ90048_1, QQQ90123_1

Subsystem: folate transformations I